glucosinolate biosynthesis from hexahomomethionine in an organism or community that the file does not name
Subsystem of filtered-Reactions.tbl (DriesClose/Validation-PaRMMoSaHN), a genome-scale metabolic model of an organism or community that the file does not name. It holds 7 reactions and 2 genes.

1. L-Cysteine hydrogen-sulfide-lyase (deaminating; pyruvate-forming), EC 4.4.1.1, 4.2.1.15
   H2O + L-Cysteine -> Pyruvate + H+ + NH3 + H2S  (cytosol)
   Genes: OCPOBL_12685 or OCPOBL_19715
   KEGG R00782; MetaNetX MNXR96994

2. L-Cystine L-Cysteine-lyase (deaminating), EC 4.4.1.1, 4.2.1.15
   H2O + L-Cystine <-> Pyruvate + NH3 + Thiocysteine  (cytosol)
   Genes: OCPOBL_12685 or OCPOBL_19715
   KEGG R02408; MetaNetX MNXR96943

3. Cystathionine L-homocysteine-lyase (deaminating), EC 4.4.1.13, 4.4.1.6, 4.4.1.8
   H2O + Cystathionine -> Pyruvate + NH3 + Homocysteine  (cytosol)
   Genes: OCPOBL_12685

4. Selenocystathionine L-homocysteine-lyase (deaminating), EC 4.4.1.13, 4.4.1.6, 4.4.1.8
   H2O + Selenocystathionine -> Pyruvate + NH3 + Selenohomocysteine  (cytosol)
   Genes: OCPOBL_12685
   KEGG R04941; MetaNetX MNXR104316

5. S-Alkyl-L-cysteine alkylthiol-lyase (deaminating), EC 4.4.1.13, 4.4.1.6, 4.4.1.8
   H+ + H2O + S-Alkyl-L-cysteine -> Pyruvate + NH3 + Alkyl thiol  (cytosol)
   Genes: OCPOBL_12685
   KEGG R02953; MetaNetX MNXR107849

6. RS-CH2-CH(NH3+)COO- thiol-lyase (deaminating), EC 4.4.1.13, 4.4.1.6, 4.4.1.8
   H+ + H2O + S-Aryl-L-cysteine -> Pyruvate + NH3 + RSH  (cytosol)
   Genes: OCPOBL_12685
   KEGG R03528; MetaNetX MNXR108231

7. L-cystathionine L-homocysteine-lyase (deaminating; pyruvate-forming), EC 4.4.1.13, 4.4.1.6, 4.4.1.8
   H2O + (2R)-2-azaniumyl-4-{[(2R)-2-azaniumyl-2-carboxylatoethyl]sulfanyl}butanoate -> Pyruvate + NH3 + Homocysteine  (cytosol)
   Genes: OCPOBL_12685

Genes: OCPOBL_12685, OCPOBL_19715